LIHC (SysBioChalmers/EnzymeConstrained_humanModels): Beta oxidation of phytanic acid (peroxisomal)
Organism: Homo sapiens
21 reactions and 24 genes.

1. HMR_3480, EC 6.2.1.24
   AMP + phytanoyl-CoA + PPi <=> ATP + CoA + phytanic acid  (cytosol)
   Genes: SLC27A2
   Evidence: PMID 11356164

2. HMR_3482, EC 6.2.1.24
   AMP + phytanoyl-CoA + PPi <=> ATP + CoA + phytanic acid  (peroxisome)
   Genes: SLC27A2
   Evidence: PMID 11356164, 10198260

3. HMR_3484, EC 1.14.11.18
   AKG + O2 + phytanoyl-CoA => 2-hydroxyphytanoyl-CoA + CO2 + succinate  (peroxisome)
   Genes: PHYH
   Evidence: PMID 8954107, 16186124, 11555634

4. HMR_3486, EC 4.1.-.-
   2-hydroxyphytanoyl-CoA => 2(S)-pristanal + formyl-CoA  (peroxisome)
   Genes: HACL1 or KRTAP11-1
   Evidence: PMID 10468558, 9166898

5. HMR_3488, EC 1.14.11.18
   2(S)-pristanal + H2O + NAD+ => (2R,6S,10S)-pristanate + 2 H+ + NADH  (peroxisome)
   Genes: PHYH
   Evidence: PMID 9662422, 11356164

6. HMR_3489, EC 6.2.1.3
   (2R,6S,10S)-pristanate + ATP + CoA <=> (2S)-pristanoyl-CoA + AMP + PPi  (peroxisome)
   Genes: ACSL4 or ACSBG1 or ACOT2 or ACSL3 or ACSBG2 or SLC27A2 or ACSL1 or ACSL6 or ACOT4 or ACSL5 or MEIKIN
   Evidence: PMID 11356164

7. Alpha-Methylacyl Coenzyme A Racemase (HMR_3491), EC 5.1.99.4
   (2R)-pristanoyl-CoA <=> (2S)-pristanoyl-CoA  (peroxisome)
   Genes: AMACR
   Evidence: PMID 11060344, 11060359, 7649182

8. HMR_3498, EC 1.3.3.6
   (2S)-pristanoyl-CoA + O2 => H2O2 + trans-2,3-dehydropristanoyl-CoA  (peroxisome)
   Genes: ACOX3 or ACOX1
   Evidence: PMID 11356164, 9271077, 8387517, 8943006, 15599942

9. HMR_3501, EC 4.2.1.17
   H2O + trans-2,3-dehydropristanoyl-CoA => 3-hydroxypristanoyl-CoA  (peroxisome)
   Genes: HADHA and EHHADH and ECI1 and ECI2
   Evidence: PMID 11060359, 16385454, 8902629, 9089413

10. HMR_3503, EC 1.1.1.35, 1.1.1.211
   3-hydroxypristanoyl-CoA + NAD+ => 3-ketopristanoyl-CoA + H+ + NADH  (peroxisome)
   Genes: ACAA1 and EHHADH and HSD17B4
   Evidence: PMID 11060359, 16385454, 8902629, 9089413

11. 4, 8, 12-Trimethyltridecanoyl Coenzyme A:Propanoyl Coenzyme A C2-4, 8, 12-Trimethyltridecanoyltransferase (HMR_3505), EC 2.3.1.154
   3-ketopristanoyl-CoA + CoA => 4,8,12-trimethyltridecanoyl-CoA + propanoyl-CoA  (peroxisome)
   Genes: ACAA1 and MYO5B
   Evidence: PMID 10706581, 16685654

12. HMR_3506, EC 1.3.3.6
   4,8,12-trimethyltridecanoyl-CoA + O2 => (4R,8R,12R)-trimethyl-(2E)-tridecenoyl-CoA + H2O2  (peroxisome)
   Genes: ACOX3 or ACOX1
   Evidence: PMID 11356164, 9271077, 9469587

13. HMR_3508, EC 4.2.1.17
   (4R,8R,12R)-trimethyl-(2E)-tridecenoyl-CoA + H2O => 3(R)-hydroxy-(4R,8R,12R)-trimethyl-tridecanoyl-CoA  (peroxisome)
   Genes: HADHA and EHHADH and ECI1 and ECI2
   Evidence: PMID 11060359

14. HMR_3509, EC 1.1.1.35, 1.1.1.211
   3(R)-hydroxy-(4R,8R,12R)-trimethyl-tridecanoyl-CoA + NAD+ => 3-oxo-(4R,8R,12R)-trimethyl-tridecanoyl-CoA + H+ + NADH  (peroxisome)
   Genes: ACAA1 and EHHADH and HSD17B4
   Evidence: PMID 11060359

15. HMR_3510, EC 2.3.1.16
   3-oxo-(4R,8R,12R)-trimethyl-tridecanoyl-CoA + CoA => (2R,6R,10R)-trimethyl-hendecanoyl-CoA + acetyl-CoA  (peroxisome)
   Genes: ACAA1 and MYO5B
   Evidence: PMID 11060359

16. HMR_3511, EC 5.1.99.4
   (2R,6R,10R)-trimethyl-hendecanoyl-CoA => (2S,6R,10R)-trimethyl-hendecanoyl-CoA  (peroxisome)
   Genes: AMACR
   Evidence: PMID 11060359

17. HMR_3512, EC 1.3.3.6
   (2S,6R,10R)-trimethyl-hendecanoyl-CoA + O2 => (2S,6R,10R)-trimethyl-(2E)-hendecenoyl-CoA + H2O2  (peroxisome)
   Genes: ACOX3 or ACOX1
   Evidence: PMID 11356164, 9271077

18. HMR_3513, EC 4.2.1.17
   (2S,6R,10R)-trimethyl-(2E)-hendecenoyl-CoA + H2O => 3(R)-hydroxy-(2S,6R,10)-trimethyl-hendecanoyl-CoA  (peroxisome)
   Genes: HADHA and EHHADH and ECI1 and ECI2
   Evidence: PMID 11060359

19. HMR_3514, EC 1.1.1.35, 1.1.1.211
   3(R)-hydroxy-(2S,6R,10)-trimethyl-hendecanoyl-CoA + NAD+ => 3-oxo-(2S,6R,10R)-trimethyl-hendecanoyl-CoA + H+ + NADH  (peroxisome)
   Genes: ACAA1 and EHHADH and HSD17B4
   Evidence: PMID 11060359

20. HMR_3515, EC 2.3.1.154
   3-oxo-(2S,6R,10R)-trimethyl-hendecanoyl-CoA + CoA => 4(R),8-dimethyl-nonanoyl-CoA + propanoyl-CoA  (peroxisome)
   Genes: ACAA1 and MYO5B
   Evidence: PMID 11060359

21. HMR_3493, EC 6.2.1.-
   (2R)-pristanoyl-CoA + AMP + PPi <=> ATP + CoA + pristanic acid  (peroxisome)
   Genes: SLC27A2
   Evidence: PMID 11356164, 10198260